A KEGG organism pathway
Organism: Acidithiobacillus sp. M4-SHS-6 (Prokaryotes > Bacteria > other Pseudomonadota > Acidithiobacillus)
The steps and any description are KEGG's general ones. This genome's genes are matched to them by orthology.
Only part of this genome's gene assignments is listed here.

Reaction sequence 1 (genes listed for only part of it)
1. D-Fructose 6-phosphate + D-Glyceraldehyde 3-phosphate <=> D-Erythrose 4-phosphate + D-Xylulose 5-phosphate (R01067, EC 2.2.1.1). Catalysed by transketolase: tkt (ACJU26_00750).
2. D-Erythrose 4-phosphate + D-Fructose 6-phosphate <=> Sedoheptulose 7-phosphate + D-Glyceraldehyde 3-phosphate. Sedoheptulose 7-phosphate + D-Glyceraldehyde 3-phosphate <=> D-Erythrose 4-phosphate + D-Fructose 6-phosphate (R08575, EC 2.2.1.2). Catalysed by transaldolase: tal (ACJU26_01955).
3. Sedoheptulose 7-phosphate + D-Glyceraldehyde 3-phosphate <=> D-Ribose 5-phosphate + D-Xylulose 5-phosphate (R01641, EC 2.2.1.1). Catalysed by transketolase: tkt.
4. D-Xylulose 5-phosphate <=> D-Ribulose 5-phosphate. Reaction R01529.
5. D-Ribulose 5-phosphate <=> D-Ribose 5-phosphate. D-Ribose 5-phosphate <=> D-Ribulose 5-phosphate (R01056, EC 5.3.1.6). Catalysed by ribose 5-phosphate isomerase A: rpiA (ACJU26_02890).

Reaction sequence 2 (genes listed for only part of it)
1. L-Threonine => 2-Oxobutanoate. L-Threonine <=> 2-Oxobutanoate + Ammonia (R00996, EC 4.3.1.19). Catalysed by threonine dehydratase: ilvA (ACJU26_04570).
2. 2-Oxobutanoate => (S)-2-Aceto-2-hydroxybutanoate. Pyruvate + 2-Oxobutanoate <=> (S)-2-Aceto-2-hydroxybutanoate + CO2 (R08648, EC 2.2.1.6). Catalysed by acetolactate synthase I/III small subunit: ilvN (ACJU26_04685).
3. (S)-2-Aceto-2-hydroxybutanoate <=> (R)-3-Hydroxy-3-methyl-2-oxopentanoate (R05069, EC 1.1.1.86). Catalysed by ketol-acid reductoisomerase: ilvC (ACJU26_04690).
4. (R)-3-Hydroxy-3-methyl-2-oxopentanoate => (R)-2,3-Dihydroxy-3-methylpentanoate. (R)-2,3-Dihydroxy-3-methylpentanoate + NADP+ <=> (R)-3-Hydroxy-3-methyl-2-oxopentanoate + NADPH + H+ (R05068, EC 1.1.1.86). Catalysed by ketol-acid reductoisomerase: ilvC.
5. (R)-2,3-Dihydroxy-3-methylpentanoate => (S)-3-Methyl-2-oxopentanoic acid. Reaction R05070.
6. (S)-3-Methyl-2-oxopentanoic acid <=> L-Isoleucine. Reaction R02199.

Reaction sequence 3
1. 3-Phospho-D-glycerate <=> 3-Phosphonooxypyruvate. 3-Phospho-D-glycerate + NAD+ <=> 3-Phosphonooxypyruvate + NADH + H+ (R01513, EC 1.1.1.95). Catalysed by D-3-phosphoglycerate dehydrogenase / 2-oxoglutarate reductase: serA (ACJU26_10840).
2. 3-Phosphonooxypyruvate <=> O-Phospho-L-serine. O-Phospho-L-serine + 2-Oxoglutarate <=> 3-Phosphonooxypyruvate + L-Glutamate (R04173, EC 2.6.1.52). Catalysed by phosphoserine aminotransferase: serC (ACJU26_10845).
3. O-Phospho-L-serine => L-Serine. O-Phospho-L-serine + H2O <=> L-Serine + Orthophosphate (R00582, EC 3.1.3.3). Catalysed by phosphoserine phosphatase: serB (ACJU26_13830).

Reaction sequence 4 (genes listed for only part of it)
1. L-Glutamate => N-Acetyl-L-glutamate. Acetyl-CoA + L-Glutamate <=> CoA + N-Acetyl-L-glutamate (R00259, EC 2.3.1.1). Catalysed by amino-acid N-acetyltransferase: argA (ACJU26_07130).
2. N-Acetyl-L-glutamate => N-Acetyl-L-glutamate 5-phosphate. ATP + N-Acetyl-L-glutamate <=> ADP + N-Acetyl-L-glutamate 5-phosphate (R02649, EC 2.7.2.8). Catalysed by acetylglutamate kinase: argB (ACJU26_14450).
3. N-Acetyl-L-glutamate 5-phosphate => N-Acetyl-L-glutamate 5-semialdehyde. N-Acetyl-L-glutamate 5-semialdehyde + Orthophosphate + NADP+ <=> N-Acetyl-L-glutamate 5-phosphate + NADPH + H+ (R03443, EC 1.2.1.38). Catalysed by N-acetyl-gamma-glutamyl-phosphate reductase: argC (ACJU26_00550).
4. N-Acetyl-L-glutamate 5-semialdehyde => N-Acetylornithine. Reaction R02283.
5. N-Acetylornithine => L-Ornithine. Reaction R00669 or R02282.

Reaction sequence 5 (genes listed for only part of it)
1. L-Glutamate => L-Glutamyl 5-phosphate. ATP + L-Glutamate <=> ADP + L-Glutamyl 5-phosphate (R00239, EC 2.7.2.11). Catalysed by glutamate 5-kinase: proB (ACJU26_10485), proB (ACJU26_14345).
2. L-Glutamyl 5-phosphate => L-Glutamate 5-semialdehyde. Reaction R03313.
3. L-Glutamate 5-semialdehyde => (S)-1-Pyrroline-5-carboxylate. L-Glutamate 5-semialdehyde <=> (S)-1-Pyrroline-5-carboxylate + H2O (R03314). Non-enzymatic.
4. (S)-1-Pyrroline-5-carboxylate => L-Proline. L-Proline + NADP+ <=> (S)-1-Pyrroline-5-carboxylate + NADPH + H+ (R01251, EC 1.5.1.2). Catalysed by pyrroline-5-carboxylate reductase: proC (ACJU26_14425).

Reaction sequence 6 (genes listed for only part of it)
1. Carbamoyl phosphate + L-Ornithine => L-Citrulline. Carbamoyl phosphate + L-Ornithine <=> Orthophosphate + L-Citrulline (R01398, EC 2.1.3.3). Catalysed by ornithine carbamoyltransferase: argF (ACJU26_13640).
2. L-Citrulline + L-Aspartate => N-(L-Arginino)succinate. Reaction R01954.
3. N-(L-Arginino)succinate => L-Arginine + Fumarate. N-(L-Arginino)succinate <=> Fumarate + L-Arginine (R01086, EC 4.3.2.1). Catalysed by argininosuccinate lyase: argH (ACJU26_00825).

Further reactions
- Pyruvate => (S)-2-Acetolactate. (S)-2-Acetolactate + CO2 <=> 2 Pyruvate (R00226, EC 2.2.1.6). Catalysed by acetolactate synthase I/III small subunit: ilvN.
- (S)-2-Acetolactate <=> 3-Hydroxy-3-methyl-2-oxobutanoic acid (R05071, EC 1.1.1.86). Catalysed by ketol-acid reductoisomerase: ilvC.
- 3-Hydroxy-3-methyl-2-oxobutanoic acid => (R)-2,3-Dihydroxy-3-methylbutanoate. (R)-2,3-Dihydroxy-3-methylbutanoate + NADP+ <=> 3-Hydroxy-3-methyl-2-oxobutanoic acid + NADPH + H+ (R04440, EC 1.1.1.86). Catalysed by ketol-acid reductoisomerase: ilvC.
- (2S,4S)-4-Hydroxy-2,3,4,5-tetrahydrodipicolinate => 2,3,4,5-Tetrahydrodipicolinate. 2,3,4,5-Tetrahydrodipicolinate + NAD+ + H2O <=> (2S,4S)-4-Hydroxy-2,3,4,5-tetrahydrodipicolinate + NADH + H+ (R04198, EC 1.17.1.8). Catalysed by 4-hydroxy-tetrahydrodipicolinate reductase: dapB (ACJU26_12885).
- (2S,4S)-4-Hydroxy-2,3,4,5-tetrahydrodipicolinate => 2,3,4,5-Tetrahydrodipicolinate. 2,3,4,5-Tetrahydrodipicolinate + NADP+ + H2O <=> (2S,4S)-4-Hydroxy-2,3,4,5-tetrahydrodipicolinate + NADPH + H+ (R04199, EC 1.17.1.8). Catalysed by 4-hydroxy-tetrahydrodipicolinate reductase: dapB.
- LL-2,6-Diaminoheptanedioate <=> meso-2,6-Diaminoheptanedioate (R02735, EC 5.1.1.7). Catalysed by diaminopimelate epimerase: dapF (ACJU26_13305).
- N-Succinyl-LL-2,6-diaminoheptanedioate => LL-2,6-Diaminoheptanedioate. N-Succinyl-LL-2,6-diaminoheptanedioate + H2O <=> Succinate + LL-2,6-Diaminoheptanedioate (R02734, EC 3.5.1.18). Catalysed by succinyl-diaminopimelate desuccinylase: dapE (ACJU26_10725).
- L-Homoserine => O-Succinyl-L-homoserine. Succinyl-CoA + L-Homoserine <=> CoA + O-Succinyl-L-homoserine (R01777, EC 2.3.1.46). Catalysed by homoserine O-acetyltransferase/O-succinyltransferase: ACJU26_14185.
- L-Homocysteine => L-Methionine. 5-Methyltetrahydropteroyltri-L-glutamate + L-Homocysteine <=> Tetrahydropteroyltri-L-glutamate + L-Methionine (R04405, EC 2.1.1.14). Catalysed by 5-methyltetrahydropteroyltriglutamate--homocysteine methyltransferase: metE (ACJU26_14205).
- 2-Dehydro-3-deoxy-D-arabino-heptonate 7-phosphate => 3-Dehydroquinate. 2-Dehydro-3-deoxy-D-arabino-heptonate 7-phosphate <=> 3-Dehydroquinate + Orthophosphate (R03083, EC 4.2.3.4). Catalysed by 3-dehydroquinate synthase: aroB (ACJU26_04625).
- 3-Dehydroquinate => 3-Dehydroshikimate. 3-Dehydroquinate <=> 3-Dehydroshikimate + H2O (R03084, EC 4.2.1.10). Catalysed by 3-dehydroquinate dehydratase II: aroQ (ACJU26_14730).
- Shikimate 3-phosphate => 5-O-(1-Carboxyvinyl)-3-phosphoshikimate. Phosphoenolpyruvate + Shikimate 3-phosphate <=> Orthophosphate + 5-O-(1-Carboxyvinyl)-3-phosphoshikimate (R03460, EC 2.5.1.19). Catalysed by 3-phosphoshikimate 1-carboxyvinyltransferase: aroA (ACJU26_10815).
- Glycerone phosphate <=> D-Glyceraldehyde 3-phosphate. D-Glyceraldehyde 3-phosphate <=> Glycerone phosphate (R01015, EC 5.3.1.1). Catalysed by triosephosphate isomerase (TIM): tpiA (ACJU26_02315).
- D-Glyceraldehyde 3-phosphate <=> 3-Phospho-D-glyceroyl phosphate. D-Glyceraldehyde 3-phosphate + Orthophosphate + NAD+ <=> 3-Phospho-D-glyceroyl phosphate + NADH + H+ (R01061, EC 1.2.1.12). Catalysed by glyceraldehyde 3-phosphate dehydrogenase (phosphorylating): gap (ACJU26_00745), gap (ACJU26_07480).
- 3-Phospho-D-glycerate <=> 2-Phospho-D-glycerate. 2-Phospho-D-glycerate <=> 3-Phospho-D-glycerate (R01518, EC 5.4.2.12). Catalysed by 2,3-bisphosphoglycerate-independent phosphoglycerate mutase: gpmI (ACJU26_07560), gpmI (ACJU26_12625).
- L-Methionine => S-Adenosyl-L-methionine. Orthophosphate + Diphosphate + S-Adenosyl-L-methionine <=> ATP + L-Methionine + H2O (R00177, EC 2.5.1.6). Catalysed by S-adenosylmethionine synthetase: metK (ACJU26_12600).
- Chorismate => Anthranilate. Chorismate + Ammonia <=> Anthranilate + Pyruvate + H2O (R00985, EC 4.1.3.27). Catalysed by anthranilate synthase component I: trpE (ACJU26_00715).
- Chorismate => Anthranilate. Chorismate + L-Glutamine <=> Anthranilate + Pyruvate + L-Glutamate (R00986, EC 4.1.3.27). Catalysed by anthranilate synthase component I: trpE.
- Indoleglycerol phosphate => L-Tryptophan. L-Serine + Indoleglycerol phosphate <=> L-Tryptophan + D-Glyceraldehyde 3-phosphate + H2O (R02722, EC 4.2.1.20). Catalysed by tryptophan synthase alpha chain: trpA (ACJU26_09940).
- O-Phospho-L-homoserine => L-Threonine. O-Phospho-L-homoserine + H2O <=> L-Threonine + Orthophosphate (R01466, EC 4.2.3.1). Catalysed by threonine synthase: thrC (ACJU26_12815).
- (R)-2-Methylmalate => 2-Methylmaleate. (R)-2-Methylmalate <=> 2-Methylmaleate + H2O (R03896, EC 4.2.1.35). Catalysed by 3-isopropylmalate/(R)-2-methylmalate dehydratase small subunit: leuD (ACJU26_02875).
- 2-Methylmaleate => D-erythro-3-Methylmalate. 2-Methylmaleate + H2O <=> D-erythro-3-Methylmalate (R03898, EC 4.2.1.35). Catalysed by 3-isopropylmalate/(R)-2-methylmalate dehydratase small subunit: leuD.
- D-erythro-3-Methylmalate => 2-Oxobutanoate. 2-Oxobutanoate + CO2 + NADH + H+ <=> D-erythro-3-Methylmalate + NAD+ (R00994, EC 1.1.1.85). Catalysed by 3-isopropylmalate dehydrogenase: leuB (ACJU26_09970).
- Chorismate <=> Prephenate (R01715, EC 5.4.99.5). Catalysed by chorismate mutase / prephenate dehydratase: pheA (ACJU26_10835).
- Prephenate => Phenylpyruvate. Prephenate <=> Phenylpyruvate + H2O + CO2 (R01373, EC 4.2.1.51). Catalysed by chorismate mutase / prephenate dehydratase: pheA.
- Phenylpyruvate => L-Phenylalanine. L-Phenylalanine + 2-Oxoglutarate <=> Phenylpyruvate + L-Glutamate (R00694, EC 2.6.1.9). Catalysed by histidinol-phosphate aminotransferase: hisC (ACJU26_10830), hisC (ACJU26_12065), hisC (ACJU26_15155).
- 3-(4-Hydroxyphenyl)pyruvate => L-Tyrosine. L-Tyrosine + 2-Oxoglutarate <=> 3-(4-Hydroxyphenyl)pyruvate + L-Glutamate (R00734, EC 2.6.1.9). Catalysed by histidinol-phosphate aminotransferase: hisC.
- Isocitrate => 2-Oxoglutarate. Isocitrate + NADP+ <=> 2-Oxoglutarate + CO2 + NADPH + H+ (R00267, EC 1.1.1.42). Catalysed by isocitrate dehydrogenase: icd (ACJU26_01980).
- L-Arogenate => L-Phenylalanine. L-Arogenate <=> L-Phenylalanine + H2O + CO2 (R00691, EC 4.2.1.51). Catalysed by chorismate mutase / prephenate dehydratase: pheA.
- L-Serine => O-Acetyl-L-serine. L-Serine + Acetyl-CoA <=> O-Acetyl-L-serine + CoA (R00586, EC 2.3.1.30). Catalysed by serine O-acetyltransferase: cysE (ACJU26_06700), cysE (ACJU26_07165).
- D-Ribose 5-phosphate => 5-Phospho-alpha-D-ribose 1-diphosphate. ATP + D-Ribose 5-phosphate <=> AMP + 5-Phospho-alpha-D-ribose 1-diphosphate (R01049, EC 2.7.6.1). Catalysed by ribose-phosphate pyrophosphokinase: ACJU26_13415.
- 5-Phospho-alpha-D-ribose 1-diphosphate => 1-(5-Phospho-D-ribosyl)-ATP. 1-(5-Phospho-D-ribosyl)-ATP + Diphosphate <=> ATP + 5-Phospho-alpha-D-ribose 1-diphosphate (R01071, EC 2.4.2.17). Catalysed by ATP phosphoribosyltransferase: hisG (ACJU26_15145).
- N-(5'-Phospho-D-1'-ribulosylformimino)-5-amino-1-(5''-phospho-D-ribosyl)-4-imidazolecarboxamide => D-erythro-1-(Imidazol-4-yl)glycerol 3-phosphate. N-(5'-Phospho-D-1'-ribulosylformimino)-5-amino-1-(5''-phospho-D-ribosyl)-4-imidazolecarboxamide + L-Glutamine <=> D-erythro-1-(Imidazol-4-yl)glycerol 3-phosphate + 1-(5'-Phosphoribosyl)-5-amino-4-imidazolecarboxamide + L-Glutamate (R04558, EC 4.3.2.10). Catalysed by imidazole glycerol-phosphate synthase subunit HisH: hisH (ACJU26_15165).
- 3-(Imidazol-4-yl)-2-oxopropyl phosphate => L-Histidinol phosphate. L-Histidinol phosphate + 2-Oxoglutarate <=> 3-(Imidazol-4-yl)-2-oxopropyl phosphate + L-Glutamate (R03243, EC 2.6.1.9). Catalysed by histidinol-phosphate aminotransferase: hisC.
- alpha-Isopropylmalate => (2R,3S)-3-Isopropylmalate. (2R,3S)-3-Isopropylmalate <=> alpha-Isopropylmalate (R10170, EC 4.2.1.33). Catalysed by 3-isopropylmalate/(R)-2-methylmalate dehydratase small subunit: leuD.
- (2R,3S)-3-Isopropylmalate => 4-Methyl-2-oxopentanoate. (2R,3S)-3-Isopropylmalate + NAD+ <=> 4-Methyl-2-oxopentanoate + CO2 + NADH + H+ (R10052, EC 1.1.1.85). Catalysed by 3-isopropylmalate dehydrogenase: leuB.
- L-Glutamate => L-Glutamine. ATP + L-Glutamate + Ammonia <=> ADP + Orthophosphate + L-Glutamine (R00253, EC 6.3.1.2). Catalysed by glutamine synthetase: glnA (ACJU26_12855).
- L-Glutamine => L-Glutamate. 2 L-Glutamate + NADP+ <=> L-Glutamine + 2-Oxoglutarate + NADPH + H+ (R00114, EC 1.4.1.13). Catalysed by glutamate synthase (NADPH) large chain: gltB (ACJU26_04610).
- Glycine <=> L-Serine. 5,10-Methylenetetrahydrofolate + Glycine + H2O <=> Tetrahydrofolate + L-Serine (R00945, EC 2.1.2.1). Catalysed by glycine hydroxymethyltransferase: glyA (ACJU26_14175).
- L-Serine => Pyruvate. L-Serine <=> Pyruvate + Ammonia (R00220, EC 4.3.1.19). Catalysed by threonine dehydratase: ilvA.
- (S)-1-Pyrroline-5-carboxylate => L-Proline. L-Proline + NAD+ <=> (S)-1-Pyrroline-5-carboxylate + NADH + H+ (R01248, EC 1.5.1.2). Catalysed by pyrroline-5-carboxylate reductase: proC.
- O-Acetyl-L-serine => S-Sulfo-L-cysteine. O-Acetyl-L-serine + Thiosulfate <=> S-Sulfo-L-cysteine + Acetate (R03132, EC 2.5.1.144). Catalysed by S-sulfo-L-cysteine synthase (O-acetyl-L-serine-dependent): cysM (ACJU26_13530).
- L-Histidinol => L-Histidine. L-Histidinol + 2 NAD+ + H2O <=> L-Histidine + 2 NADH + 2 H+ (R01158, EC 1.1.1.23). Catalysed by histidinol dehydrogenase: hisD (ACJU26_15150).

This pathway is Biosynthesis of amino acids - Acidithiobacillus sp. M4-SHS-6.
KEGG pathway acms01230
Class: Pathway map

Modules complete in this genome
- Serine biosynthesis, glycerate-3P => serine (M00020)
- Shikimate pathway, phosphoenolpyruvate + erythrose-4P => chorismate (M00022)
- Histidine biosynthesis, PRPP => histidine (M00026)
- Citrate cycle, first carbon oxidation, oxaloacetate => 2-oxoglutarate (M00010)
- PRPP biosynthesis, ribose-5P => PRPP (M00005)
- Pentose phosphate pathway, non-oxidative phase, fructose-6P => ribose-5P (M00007)
- Lysine biosynthesis, succinyl-DAP pathway, aspartate => lysine (M00016)
- Isoleucine biosynthesis, threonine => 2-oxobutanoate => isoleucine (M00570)
- Leucine biosynthesis, 2-oxoisovalerate => 2-oxoisocaproate (M00432)
